Reactions with no subsystem in Erysipelothrix rhusiopathiae SY1027 (part 9 of 10)
Subsystem of communityA_1313290_3_modelXA_525362_3_model (LuisSoares/MMinte), a genome-scale metabolic model of Erysipelothrix rhusiopathiae SY1027. It holds 1760 reactions and 1042 genes.

1360. 3R 3 Hydroxytetradecanoyl acyl carrier protein NADP oxidoreductase
   NADP + HMA <-> NADPH + 3 oxotetradecanoyl acp  (cytosol_0)
   Genes: (fig|525362.3.peg.1313) or (fig|525362.3.peg.597) or (fig|525362.3.peg.1248)

1361. 12 methyl tridecanoyl ACP malonyl acyl carrier protein C acyltransferase decarboxylating
   Malonyl acyl carrierprotein + 12 methyl tridecanoyl ACP -> CO2 + ACP + 14 methyl 3 oxo pentadecanoyl ACP  (cytosol_0)
   Genes: ((fig|525362.3.peg.1310) or (fig|525362.3.peg.2032)) and (fig|525362.3.peg.1314)

1362. 14 methyl 3 oxo pentadecanoyl ACP NADP oxidoreductase
   NADPH + H + 14 methyl 3 oxo pentadecanoyl ACP <-> NADP + 14 methyl 3 hydroxy pentadecanoyl ACP  (cytosol_0)
   Genes: (fig|525362.3.peg.1313) or (fig|525362.3.peg.597) or (fig|525362.3.peg.1248)

1363. 3 Oxooctodecanoyl ACP malonyl acyl carrier protein C acyltransferase decarboxylating
   hexadecanoyl acp + Malonyl acyl carrierprotein -> CO2 + ACP + 3 Oxooctodecanoyl ACP  (cytosol_0)
   Genes: ((fig|525362.3.peg.1310) or (fig|525362.3.peg.2032)) and (fig|525362.3.peg.1314)

1364. 3 Hydroxyoctodecanoyl ACP NADP oxidoreductase
   NADPH + H + 3 Oxooctodecanoyl ACP <-> NADP + 3 Hydroxyoctodecanoyl ACP  (cytosol_0)
   Genes: (fig|525362.3.peg.1313) or (fig|525362.3.peg.597) or (fig|525362.3.peg.1248)

1365. Tetradecanoyl acyl carrier protein malonyl acyl carrier protein C acyltransferase decarboxylating
   Myristoyl ACP + Malonyl acyl carrierprotein -> CO2 + 3 oxohexadecanoyl acp + ACP  (cytosol_0)
   Genes: ((fig|525362.3.peg.1310) or (fig|525362.3.peg.2032)) and (fig|525362.3.peg.1314)

1366. 3R 3 Hydroxypalmitoyl acyl carrier protein NADP oxidoreductase
   NADP + R 3 hydroxypalmitoyl acyl carrierprotein <-> NADPH + 3 oxohexadecanoyl acp  (cytosol_0)
   Genes: (fig|525362.3.peg.1313) or (fig|525362.3.peg.597) or (fig|525362.3.peg.1248)

1367. 8 methyl nonanoyl ACP malonyl acyl carrier protein C acyltransferase decarboxylating
   Malonyl acyl carrierprotein + 8 methyl nonanoyl ACP -> CO2 + ACP + 10 methyl 3 oxo undecanoyl ACP  (cytosol_0)
   Genes: ((fig|525362.3.peg.1310) or (fig|525362.3.peg.2032)) and (fig|525362.3.peg.1314)

1368. 10 methyl 3 oxo undecanoyl ACP NADP oxidoreductase
   NADPH + H + 10 methyl 3 oxo undecanoyl ACP <-> NADP + 10 methyl 3 hydroxy undecanoyl ACP  (cytosol_0)
   Genes: (fig|525362.3.peg.1313) or (fig|525362.3.peg.597) or (fig|525362.3.peg.1248)

1369. Octanoyl acyl carrier protein malonyl acyl carrier protein C acyltransferase decarboxylating
   Octanoyl ACP + Malonyl acyl carrierprotein -> CO2 + 3 oxodecanoyl acp + ACP  (cytosol_0)
   Genes: ((fig|525362.3.peg.1310) or (fig|525362.3.peg.2032)) and (fig|525362.3.peg.1314)

1370. 3R 3 Hydroxydecanoyl acyl carrier protein NADP oxidoreductase
   NADP + R 3 Hydroxydecanoyl acyl carrier protein <-> NADPH + H + 3 oxodecanoyl acp  (cytosol_0)
   Genes: (fig|525362.3.peg.1313) or (fig|525362.3.peg.597) or (fig|525362.3.peg.1248)

1371. 10 methyl undecanoyl ACP malonyl acyl carrier protein C acyltransferase decarboxylating
   Malonyl acyl carrierprotein + 10 methyl undecanoyl ACP -> CO2 + ACP + 12 methyl 3 oxo tridecanoyl ACP  (cytosol_0)
   Genes: ((fig|525362.3.peg.1310) or (fig|525362.3.peg.2032)) and (fig|525362.3.peg.1314)

1372. 12 methyl 3 oxo tridecanoyl ACP NADP oxidoreductase
   NADPH + H + 12 methyl 3 oxo tridecanoyl ACP <-> NADP + 12 methyl 3 hydroxy tridecanoyl ACP  (cytosol_0)
   Genes: (fig|525362.3.peg.1313) or (fig|525362.3.peg.597) or (fig|525362.3.peg.1248)

1373. b ketoacyl synthetase n C18 1
   15 NADPH + Acetyl CoA + 22 H + 8 Malonyl CoA -> 7 H2O + 15 NADP + 9 CoA + 8 CO2 + octadecenoate  (cytosol_0)
   Genes: unknown gene

1374. Lysophospholipase L2 2 acylglycerophosphotidate n C18 1
   H2O + 2 octadec 11 enoyl sn glycerol 3 phosphate <-> 2 H + Glycerol 3 phosphate + octadecenoate  (cytosol_0)
   Genes: fig|525362.3.peg.1957

1375. Lysophospholipase L2 2 acylglycerophosphotidate n C12 0
   H2O + 2 dodecanoyl sn glycerol 3 phosphate <-> 2 H + Glycerol 3 phosphate + ddca  (cytosol_0)
   Genes: fig|525362.3.peg.1957

1376. Lysophospholipase L1 2 acylglycerophosphotidate n C12 0 periplasm
   H2O + 1 dodecanoyl sn glycerol 3 phosphate <-> H + Glycerol 3 phosphate + ddca  (cytosol_0)
   Genes: fig|525362.3.peg.1957

1377. Lysophospholipase L1 2 acylglycerophosphotidate n C18 1 periplasm
   H2O + 1 octadec 11 enoyl sn glycerol 3 phosphate <-> 2 H + Glycerol 3 phosphate + octadecenoate  (cytosol_0)
   Genes: fig|525362.3.peg.1957

1378. Lysophospholipase L1 2 acylglycerophosphotidate n C16 0 periplasm
   H2O + 1 hexadecanoyl sn glycerol 3 phosphate <-> 2 H + Glycerol 3 phosphate + Palmitate  (cytosol_0)
   Genes: fig|525362.3.peg.1957

1379. Lysophospholipase L2 2 acylglycerophosphotidate n C18 0
   H2O + 2 octadecanoyl sn glycerol 3 phosphate <-> 2 H + Glycerol 3 phosphate + ocdca  (cytosol_0)
   Genes: fig|525362.3.peg.1957

1380. Lysophospholipase L1 2 acylglycerophosphotidate n C18 0 periplasm
   H2O + 1 octadecanoyl sn glycerol 3 phosphate <-> H + Glycerol 3 phosphate + ocdca  (cytosol_0)
   Genes: fig|525362.3.peg.1957

1381. Lysophospholipase L2 2 acylglycerophosphotidate n C16 1
   H2O + 2 hexadec 9 enoyl sn glycerol 3 phosphate <-> 2 H + Glycerol 3 phosphate + hexadecenoate  (cytosol_0)
   Genes: fig|525362.3.peg.1957

1382. Lysophospholipase L2 2 acylglycerophosphotidate n C16 0
   H2O + 2 hexadecanoyl sn glycerol 3 phosphate <-> 2 H + Glycerol 3 phosphate + Palmitate  (cytosol_0)
   Genes: fig|525362.3.peg.1957

1383. Lysophospholipase L2 2 acylglycerophosphotidate n C14 0
   H2O + 2 tetradecanoyl sn glycerol 3 phosphate <-> 2 H + Glycerol 3 phosphate + Myristic acid  (cytosol_0)
   Genes: fig|525362.3.peg.1957

1384. Lysophospholipase L1 2 acylglycerophosphotidate n C16 1 periplasm
   H2O + 1 hexadec 9 enoyl sn glycerol 3 phosphate <-> 2 H + Glycerol 3 phosphate + hexadecenoate  (cytosol_0)
   Genes: fig|525362.3.peg.1957

1385. Lysophospholipase L1 2 acylglycerophosphotidate n C14 0 periplasm
   H2O + 1 tetradecanoyl sn glycerol 3 phosphate <-> H + Glycerol 3 phosphate + Myristic acid  (cytosol_0)
   Genes: fig|525362.3.peg.1957

1386. Lysophospholipase L2 2 acylglycerophosphoethanolamine n C14 0
   H2O + 2 Acyl sn glycero 3 phosphoethanolamine tetradecanoyl <-> H + Glycerophosphoethanolamine + Myristic acid  (cytosol_0)
   Genes: fig|525362.3.peg.1957

1387. Lysophospholipase L1 2 acylglycerophosphoethanolamine n C16 1 periplasm
   H2O + 1 Acyl sn glycero 3 phosphoethanolamine hexadec 9 enoyl <-> H + Glycerophosphoethanolamine + hexadecenoate  (cytosol_0)
   Genes: fig|525362.3.peg.1957

1388. Lysophospholipase L2 2 acylglycerophosphoethanolamine n C12 0
   H2O + 2 Acyl sn glycero 3 phosphoethanolamine dodecanoyl <-> H + Glycerophosphoethanolamine + ddca  (cytosol_0)
   Genes: fig|525362.3.peg.1957

1389. Lysophospholipase L1 2 acylglycerophosphoethanolamine n C18 1 periplasm
   H2O + L 2 Lysophosphatidylethanolamine <-> H + Glycerophosphoethanolamine + octadecenoate  (cytosol_0)
   Genes: fig|525362.3.peg.1957

1390. Lysophospholipase L2 2 acylglycerophosphoethanolamine n C16 0
   H2O + 2 Acyl sn glycero 3 phosphoethanolamine n C16 0 <-> H + Palmitate + Glycerophosphoethanolamine  (cytosol_0)
   Genes: fig|525362.3.peg.1957

1391. Lysophospholipase L1 2 acylglycerophosphoglycerol n C16 0 periplasm
   H2O + 1 Acyl sn glycero 3 phosphoglycerol hexadecanoyl <-> H + Palmitate + Glycerophosphoglycerol  (cytosol_0)
   Genes: fig|525362.3.peg.1957

1392. Lysophospholipase L2 2 acylglycerophosphoglycerol n C16 0
   H2O + 2 Acyl sn glycero 3 phosphoglycerol hexadecanoyl <-> H + Palmitate + Glycerophosphoglycerol  (cytosol_0)
   Genes: fig|525362.3.peg.1957

1393. Lysophospholipase L1 2 acylglycerophosphoethanolamine n C16 0 periplasm
   H2O + 1 Acyl sn glycero 3 phosphoethanolamine hexadecanoyl <-> H + Palmitate + Glycerophosphoethanolamine  (cytosol_0)
   Genes: fig|525362.3.peg.1957

1394. Lysophospholipase L2 2 acylglycerophosphoethanolamine n C18 1
   H2O + 2 Acyl sn glycero 3 phosphoethanolamine octadec 11 enoyl <-> H + Glycerophosphoethanolamine + octadecenoate  (cytosol_0)
   Genes: fig|525362.3.peg.1957

1395. Lysophospholipase L2 2 acylglycerophosphoethanolamine n C18 0
   H2O + 2 Acyl sn glycero 3 phosphoethanolamine n C18 0 <-> H + Glycerophosphoethanolamine + ocdca  (cytosol_0)
   Genes: fig|525362.3.peg.1957

1396. Lysophospholipase L1 2 acylglycerophosphoethanolamine n C14 0 periplasm
   H2O + 1 Acyl sn glycero 3 phosphoethanolamine tetradecanoyl <-> H + Glycerophosphoethanolamine + Myristic acid  (cytosol_0)
   Genes: fig|525362.3.peg.1957

1397. Lysophospholipase L1 2 acylglycerophosphoethanolamine n C12 0 periplasm
   H2O + 1 Acyl sn glycero 3 phosphoethanolamine dodecanoyl <-> H + Glycerophosphoethanolamine + ddca  (cytosol_0)
   Genes: fig|525362.3.peg.1957

1398. sn Glycero 3 phosphoethanolamine glycerophosphohydrolase
   H2O + Glycerophosphoethanolamine -> H + Glycerol 3 phosphate + Aminoethanol  (cytosol_0)
   Genes: (fig|525362.3.peg.165) or (fig|525362.3.peg.1385)

1399. ethanolamine ammonia lyase acetaldehyde forming
   Aminoethanol -> NH3 + Acetaldehyde  (cytosol_0)
   Genes: fig|525362.3.peg.1217

1400. ethanol NAD oxidoreductase
   NAD + Ethanol <-> NADH + H + Acetaldehyde  (cytosol_0)
   Genes: ((fig|525362.3.peg.149) or (fig|525362.3.peg.235) or (fig|525362.3.peg.743) or (fig|525362.3.peg.1639)) or ((fig|525362.3.peg.149) or (fig|525362.3.peg.235) or (fig|525362.3.peg.743) or (fig|525362.3.peg.1639))

1401. Lysophospholipase L1 2 acylglycerophosphoethanolamine n C14 1 periplasm
   H2O + 1 Acyl sn glycero 3 phosphoethanolamine tetradec 7 enoyl <-> H + Glycerophosphoethanolamine + tetradecenoate  (cytosol_0)
   Genes: fig|525362.3.peg.1957

1402. Lysophospholipase L2 2 acylglycerophosphoethanolamine n C16 1
   H2O + 2 Acyl sn glycero 3 phosphoethanolamine hexadec 9 enoyl <-> H + Glycerophosphoethanolamine + hexadecenoate  (cytosol_0)
   Genes: fig|525362.3.peg.1957

1403. Lysophospholipase L1 2 acylglycerophosphoglycerol n C16 1 periplasm
   H2O + 1 Acyl sn glycero 3 phosphoglycerol hexadec 9 enoyl <-> H + Glycerophosphoglycerol + hexadecenoate  (cytosol_0)
   Genes: fig|525362.3.peg.1957

1404. Glycerophosphodiester phosphodiesterase
   H2O + Glycerophosphoglycerol -> H + Glycerol 3 phosphate + Glycerol  (cytosol_0)
   Genes: (fig|525362.3.peg.165) or (fig|525362.3.peg.1385)

1405. Lysophospholipase L2 2 acylglycerophosphoglycerol n C12 0
   H2O + 2 Acyl sn glycero 3 phosphoglycerol dodecanoyl <-> H + ddca + Glycerophosphoglycerol  (cytosol_0)
   Genes: fig|525362.3.peg.1957

1406. Lysophospholipase L1 2 acylglycerophosphoglycerol n C12 0 periplasm
   H2O + 1 Acyl sn glycero 3 phosphoglycerol dodecanoyl <-> H + ddca + Glycerophosphoglycerol  (cytosol_0)
   Genes: fig|525362.3.peg.1957

1407. Lysophospholipase L1 2 acylglycerophosphoglycerol n C18 0 periplasm
   H2O + 1 Acyl sn glycero 3 phosphoglycerol octadecanoyl <-> H + ocdca + Glycerophosphoglycerol  (cytosol_0)
   Genes: fig|525362.3.peg.1957

1408. Lysophospholipase L2 2 acylglycerophosphoglycerol n C18 0
   H2O + 2 Acyl sn glycero 3 phosphoglycerol octadecanoyl <-> H + ocdca + Glycerophosphoglycerol  (cytosol_0)
   Genes: fig|525362.3.peg.1957

1409. Phospholipase A2 phosphatidate n C18 0 periplasm
   2 H + ocdca + 1 octadecanoyl sn glycerol 3 phosphate -> H2O + 1 2 dioctadecanoyl sn glycerol 3 phosphate  (cytosol_0)
   Genes: unknown gene

1410. diacylglycerol kinase n C18 0
   ATP + 1 2 Diacyl sn glycerol dioctadecanoyl <-> ADP + 1 2 dioctadecanoyl sn glycerol 3 phosphate  (cytosol_0)
   Genes: fig|525362.3.peg.828

1411. Lysophospholipase L1 2 acylglycerophosphoglycerol n C14 1 periplasm
   H2O + 1 Acyl sn glycero 3 phosphoglycerol tetradec 7 enoyl <-> H + Glycerophosphoglycerol + tetradecenoate  (cytosol_0)
   Genes: fig|525362.3.peg.1957

1412. Lysophospholipase L2 2 acylglycerophosphoglycerol n C14 0
   H2O + 2 Acyl sn glycero 3 phosphoglycerol tetradecanoyl <-> H + Glycerophosphoglycerol + Myristic acid  (cytosol_0)
   Genes: fig|525362.3.peg.1957

1413. Lysophospholipase L2 2 acylglycerophosphoglycerol n C18 1
   H2O + 2 Acyl sn glycero 3 phosphoglycerol octadec 11 enoyl <-> H + Glycerophosphoglycerol + octadecenoate  (cytosol_0)
   Genes: fig|525362.3.peg.1957

1414. Lysophospholipase L1 2 acylglycerophosphoglycerol n C14 0 periplasm
   H2O + 1 Acyl sn glycero 3 phosphoglycerol tetradecanoyl <-> H + Glycerophosphoglycerol + Myristic acid  (cytosol_0)
   Genes: fig|525362.3.peg.1957

1415. Lysophospholipase L1 2 acylglycerophosphoglycerol n C18 1 periplasm
   H2O + 1 Acyl sn glycero 3 phosphoglycerol octadec 11 enoyl <-> H + Glycerophosphoglycerol + octadecenoate  (cytosol_0)
   Genes: fig|525362.3.peg.1957

1416. Lysophospholipase L2 2 acylglycerophosphoglycerol n C16 1
   H2O + 2 Acyl sn glycero 3 phosphoglycerol hexadec 9 enoyl <-> H + Glycerophosphoglycerol + hexadecenoate  (cytosol_0)
   Genes: fig|525362.3.peg.1957

1417. biotin carboxyl carrier protein carbon dioxide ligase ADP forming
   ATP + H2CO3 + Holo carboxylase <-> ADP + Phosphate + H + Carboxybiotin carboxyl carrier protein  (cytosol_0)
   Genes: (fig|525362.3.peg.1315) and (fig|525362.3.peg.1317) and ((fig|525362.3.peg.1878) or (fig|525362.3.peg.1881)) and unknown gene

1418. acetyl CoA acetoacetyl CoA C acetyltransferase thioester hydrolysing carboxymethyl forming
   H2O + Acetyl CoA + Acetoacetyl CoA -> CoA + H + HMG CoA  (cytosol_0)
   Genes: fig|525362.3.peg.1126

1419. Mevalonate NAD oxidoreductase CoA acetylating
   2 NAD + CoA + Mevalonic acid <-> 2 NADH + 2 H + HMG CoA  (cytosol_0)
   Genes: fig|525362.3.peg.1850

1420. Acetyl CoA maltose O acetyltransferase
   Acetyl CoA + Maltose -> CoA + Acetyl maltose  (cytosol_0)
   Genes: fig|525362.3.peg.536

1421. Acetyl CoA L homoserine O acetyltransferase
   Acetyl CoA + L Homoserine <-> CoA + O Acetyl L homoserine  (cytosol_0)
   Genes: fig|525362.3.peg.250

1422. Acetyl CoA D glucosamine 1 phosphate N acetyltransferase
   Acetyl CoA + D Glucosamine1 phosphate -> CoA + H + N Acetyl D glucosamine1 phosphate  (cytosol_0)
   Genes: (fig|525362.3.peg.1867) and (fig|525362.3.peg.1867)

1423. UTP N acetyl alpha D glucosamine 1 phosphate uridylyltransferase
   UTP + N Acetyl D glucosamine1 phosphate <-> PPi + UDP N acetylglucosamine  (cytosol_0)
   Genes: ((fig|525362.3.peg.1867) and (fig|525362.3.peg.1867)) or (fig|525362.3.peg.413)

1424. UDP N acetyl D glucosamine 2 epimerase
   H2O + UDP N acetylglucosamine -> UDP + N Acetyl D mannosamine  (cytosol_0)
   Genes: fig|525362.3.peg.1766

1425. ATP N acyl D mannosamine 6 phosphotransferase
   ATP + N Acetyl D mannosamine <-> ADP + H + N Acetylmannosamine 6 phosphate  (cytosol_0)
   Genes: fig|525362.3.peg.677

1426. UDP N acetyl D glucosamine 4 epimerase
   UDP N acetylglucosamine <-> UDP N acetyl D galactosamine  (cytosol_0)
   Genes: fig|525362.3.peg.215

1427. TECA4S
   H2O + 30 UDP glucose + 30 UDP N acetyl D galactosamine -> 30 UDP + 30 H + 30 UMP + tcam  (cytosol_0)
   Genes: unknown gene

1428. UDP N acetyl D glucosamine 2 epimerase
   UDP N acetylglucosamine <-> UDP N acetyl D mannosamine  (cytosol_0)
   Genes: fig|525362.3.peg.1766

1429. acetyl CoA L serine O acetyltransferase
   Acetyl CoA + L Serine -> CoA + O Acetyl L serine  (cytosol_0)
   Genes: unknown gene

1430. Acetyl CoA acetyl CoA C acetyltransferase
   2 Acetyl CoA -> CoA + Acetoacetyl CoA  (cytosol_0)
   Genes: unknown gene

1431. chorismate pyruvate lyase amino accepting anthranilate forming
   NH3 + Chorismate -> H2O + Pyruvate + H + Anthranilate  (cytosol_0)
   Genes: (fig|525362.3.peg.1239) and ((fig|525362.3.peg.1240) or (fig|525362.3.peg.1241))

1432. Chorismate pyruvatemutase
   Chorismate -> Prephenate  (cytosol_0)
   Genes: unknown gene

1433. chorismate pyruvate lyase 4 hydroxybenzoate forming
   Chorismate -> Pyruvate + 4 Hydroxybenzoate  (cytosol_0)
   Genes: unknown gene

1434. 4 hydroxybenzoate carboxy lyase phenol forming
   H + 4 Hydroxybenzoate <-> CO2 + Phenol  (cytosol_0)
   Genes: fig|525362.3.peg.1232

1435. all trans octaprenyl diphosphate 4 hydroxybenzoate 3 octaprenyltransferase
   4 Hydroxybenzoate + Farnesylfarnesylgeraniol -> PPi + H + 3 Octaprenyl 4 hydroxybenzoate  (cytosol_0)
   Genes: unknown gene

1436. 3 octaprenyl 4 hydroxybenzoate carboxy lyase
   H + 3 Octaprenyl 4 hydroxybenzoate -> CO2 + 2 Octaprenylphenol  (cytosol_0)
   Genes: unknown gene

1437. 2 octaprenylphenol hydroxylase
   O2 + 2 2 Octaprenylphenol -> 2 2 Octaprenyl 6 hydroxyphenol  (cytosol_0)
   Genes: unknown gene

1438. chorismate hydroxymutase
   Chorismate -> Isochorismate  (cytosol_0)
   Genes: unknown gene

1439. Isochorismate pyruvate hydrolase
   H2O + Isochorismate -> Pyruvate + 2 3 Dihydroxy 2 3 dihydrobenzoate  (cytosol_0)
   Genes: fig|525362.3.peg.286

1440. Taurodeoxycholate amidohydrolase
   H2O + Taurodeoxycholate <-> Taurine + Deoxycholate  (cytosol_0)
   Genes: (fig|525362.3.peg.1562) or (fig|525362.3.peg.875)

1441. chenodeoxycholoyltaurine amidohydrolase
   H2O + Taurochenodeoxycholate <-> Taurine + Chenodiol  (cytosol_0)
   Genes: (fig|525362.3.peg.1562) or (fig|525362.3.peg.875)

1442. Taurocholate amidohydrolase
   H2O + Taurocholate <-> Taurine + Cholate  (cytosol_0)
   Genes: (fig|525362.3.peg.1562) or (fig|525362.3.peg.875)

1443. Se Adenosylselenohomocysteine hydrolase
   H2O + Se Adenosylselenohomocysteine <-> Adenosine + Selenohomocysteine  (cytosol_0)
   Genes: fig|525362.3.peg.286

1444. ATP adenosine 5 phosphotransferase
   ATP + Adenosine <-> ADP + AMP + H  (cytosol_0)
   Genes: fig|525362.3.peg.1162

1445. L Lactate dehydrogenase menaquinone
   L Lactate + Menaquinone 8 -> Pyruvate + Menaquinol 8  (cytosol_0)
   Genes: (fig|525362.3.peg.2002) or (fig|525362.3.peg.1976)

1446. R04594
   H2O + alpha Ribazole 5 phosphate -> Phosphate + alpha Ribazole  (cytosol_0)
   Genes: unknown gene

1447. R05223
   alpha Ribazole + Adenosylcobinamide GDP -> H + GMP + Calomide  (cytosol_0)
   Genes: unknown gene

1448. ATP cobinamide Cobeta adenosyltransferase
   ATP + H + Cobinamide -> Triphosphate + Adenosyl cobinamide  (cytosol_0)
   Genes: unknown gene

1449. R06558
   GTP + Adenosyl cobinamide -> GDP + H + Adenosyl cobinamide phosphate  (cytosol_0)
   Genes: unknown gene

1450. R05222
   GTP + Adenosyl cobinamide phosphate -> PPi + H + Adenosylcobinamide GDP  (cytosol_0)
   Genes: unknown gene

1451. 5 methyltetrahydrofolate NADP oxidoreductase
   NADPH + H + 5 10 Methylenetetrahydrofolate -> NADP + 5 Methyltetrahydrofolate  (cytosol_0)
   Genes: unknown gene

1452. S 3 methyl 2 oxopentanoate NAD 2 oxidoreductase CoA methylbutanoylating
   NAD + CoA + 3MOP -> NADH + CO2 + 2 Methylbutyryl CoA  (cytosol_0)
   Genes: unknown gene

1453. 3 Phospho D glyceroyl phosphate phosphohydrolase
   H2O + 1 3 Bisphospho D glycerate -> Phosphate + H + 3 Phosphoglycerate  (cytosol_0)
   Genes: (fig|525362.3.peg.1127) or (fig|525362.3.peg.1342) or (fig|525362.3.peg.1138)

1454. 3 phospho D glycerate 1 2 phosphomutase
   H + 1 3 Bisphospho D glycerate <-> DPG  (cytosol_0)
   Genes: fig|525362.3.peg.1721

1455. L serine hydro lyase adding indole L tryptophan forming
   L Serine + indol -> H2O + L Tryptophan  (cytosol_0)
   Genes: (fig|525362.3.peg.1234) and (fig|525362.3.peg.1235)

1456. RXN 3341c
   NAD + 6 Phospho D gluconate <-> NADH + CO2 + D Ribulose5 phosphate  (cytosol_0)
   Genes: fig|525362.3.peg.1472

1457. Inosine ribohydrolase
   H2O + Inosine <-> D Ribose + HYXN  (cytosol_0)
   Genes: (fig|525362.3.peg.1554) or (fig|525362.3.peg.710)

1458. Guanosine ribohydrolase
   H2O + Guanosine <-> D Ribose + Guanine  (cytosol_0)
   Genes: (fig|525362.3.peg.1554) or (fig|525362.3.peg.710)

1459. hypoxanthine NAD oxidoreductase
   H2O + NAD + HYXN -> NADH + H + XAN  (cytosol_0)
   Genes: unknown gene

1460. S ribosylhomocysteine lyase
   S Ribosylhomocysteine -> Homocysteine + 4 5 dihydroxy 2 3 pentanedione  (cytosol_0)
   Genes: fig|525362.3.peg.1724

1461. ATP N acetyl L glutamate 5 phosphotransferase
   ATP + N Acetyl L glutamate <-> ADP + n acetylglutamyl phosphate  (cytosol_0)
   Genes: (fig|525362.3.peg.249) or (fig|525362.3.peg.249)

1462. N acetyl L glutamate 5 semialdehyde NADP 5 oxidoreductase phosphrylating
   NADPH + H + n acetylglutamyl phosphate -> NADP + Phosphate + 2 Acetamido 5 oxopentanoate  (cytosol_0)
   Genes: fig|525362.3.peg.251

1463. O Acylcarnitine acylhydrolase
   H2O + O Acylcarnitine <-> Carboxylic acid + H + Carnitine  (cytosol_0)
   Genes: fig|525362.3.peg.1258

1464. Acyl CoA hydrolase
   H2O + Acyl CoA <-> CoA + Carboxylic acid + 2 H  (cytosol_0)
   Genes: fig|525362.3.peg.469

1465. R06134
   H2O + Amide <-> NH3 + Carboxylic acid  (cytosol_0)
   Genes: fig|525362.3.peg.625

1466. ATP phosphohydrolase
   H2O + ATP -> ADP + Phosphate + H  (cytosol_0)
   Genes: (fig|525362.3.peg.303) or (fig|525362.3.peg.1844)

1467. beta D Galactosyl 1 4 beta D glucosylceramide galactohydrolase
   H2O + LacCer <-> Galactose + Glucocerebroside  (cytosol_0)
   Genes: (fig|525362.3.peg.735) or (fig|525362.3.peg.259)

1468. Lactose galactohydrolase
   H2O + LACT <-> D Glucose + Galactose  (cytosol_0)
   Genes: ((fig|525362.3.peg.735) or (fig|525362.3.peg.259)) or ((fig|525362.3.peg.735) or (fig|525362.3.peg.259))

1469. Maltodextrin glucosidase maltopentaose
   H2O + Maltopentaose <-> D Glucose + Maltotetraose  (cytosol_0)
   Genes: (fig|525362.3.peg.1651) or (fig|525362.3.peg.356) or (fig|525362.3.peg.1865)

1470. alpha alpha Trehalose orthophosphate beta D glucosyltransferase
   Phosphate + TRHL <-> D Glucose + beta D Glucose 1 phosphate  (cytosol_0)
   Genes: unknown gene and (fig|525362.3.peg.617)

1471. sucrose sucrose 1 beta D fructosyltransferase
   2 Sucrose <-> D Glucose + 1F beta D Fructosylsucrose  (cytosol_0)
   Genes: fig|525362.3.peg.508

1472. Maltose phosphate 1 beta D glucosyltransferase
   Phosphate + Maltose <-> D Glucose + beta D Glucose 1 phosphate  (cytosol_0)
   Genes: unknown gene and (fig|525362.3.peg.617)

1473. alpha alpha Trehalose 6 phosphate phosphoglucohydrolase
   H2O + Trehalose 6 phosphate <-> D Glucose + D glucose 6 phosphate  (cytosol_0)
   Genes: fig|525362.3.peg.1635

1474. Maltodextrin glucosidase maltotriose
   H2O + Amylotriose <-> D Glucose + Maltose  (cytosol_0)
   Genes: (fig|525362.3.peg.1651) or (fig|525362.3.peg.356) or (fig|525362.3.peg.1865)

1475. Maltodextrin glucosidase maltohexaose
   H2O + Maltohexaose <-> D Glucose + Maltopentaose  (cytosol_0)
   Genes: (fig|525362.3.peg.1651) or (fig|525362.3.peg.356) or (fig|525362.3.peg.1865)

1476. Maltodextrin glucosidase maltotetraose
   H2O + Maltotetraose <-> D Glucose + Amylotriose  (cytosol_0)
   Genes: (fig|525362.3.peg.1651) or (fig|525362.3.peg.356) or (fig|525362.3.peg.1865)

1477. D glucose aldose ketose isomerase
   D Glucose <-> D Fructose  (cytosol_0)
   Genes: fig|525362.3.peg.378

1478. ATP D fructose 1 phosphotransferase
   ATP + D Fructose <-> ADP + H + D fructose 1 phosphate  (cytosol_0)
   Genes: fig|525362.3.peg.292

1479. Sucrose 6 phosphate fructohydrolase
   H2O + 6 Phosphosucrose <-> D glucose 6 phosphate + D Fructose  (cytosol_0)
   Genes: (fig|525362.3.peg.359) or (fig|525362.3.peg.1609)

1480. Arbutin 6 phosphate glucohydrolase
   H2O + Arbutin 6P <-> D glucose 6 phosphate + Quinol  (cytosol_0)
   Genes: (fig|525362.3.peg.764) or (fig|525362.3.peg.672) or (fig|525362.3.peg.758) or (fig|525362.3.peg.369)

1481. alpha D Glucose 6 phosphate ketol isomerase
   D glucose 6 phosphate <-> beta D Glucose 6 phosphate  (cytosol_0)
   Genes: fig|525362.3.peg.378

1482. ATP beta D glucose 6 phosphotransferase
   ATP + beta D Glucose <-> ADP + H + beta D Glucose 6 phosphate  (cytosol_0)
   Genes: fig|525362.3.peg.1483

1483. beta D Glucose 1 phosphate 1 6 phosphomutase
   beta D Glucose 1 phosphate <-> beta D Glucose 6 phosphate  (cytosol_0)
   Genes: (fig|525362.3.peg.616) or (fig|525362.3.peg.616)

1484. beta D Glucose 6 phosphate NADP 1 oxoreductase
   NADP + beta D Glucose 6 phosphate <-> NADPH + H + 6 phospho D glucono 1 5 lactone  (cytosol_0)
   Genes: fig|525362.3.peg.1321

1485. 6 Phospho D glucono 1 5 lactone lactonohydrolase
   H2O + 6 phospho D glucono 1 5 lactone -> H + 6 Phospho D gluconate  (cytosol_0)
   Genes: fig|525362.3.peg.1258

1486. 6 phospho D gluconate NADP 2 oxidoreductase decarboxylating
   NADP + 6 Phospho D gluconate -> NADPH + CO2 + D Ribulose5 phosphate  (cytosol_0)
   Genes: fig|525362.3.peg.1472

1487. D glucose 6 phosphate NADP 1 oxidoreductase
   NADP + D glucose 6 phosphate <-> NADPH + H + 6 phospho D glucono 1 5 lactone  (cytosol_0)
   Genes: fig|525362.3.peg.1321

1488. alpha D Glucose 1 phosphate 1 6 phosphomutase
   Glucose 1 phosphate <-> D glucose 6 phosphate  (cytosol_0)
   Genes: fig|525362.3.peg.616

1489. ATP D glucose 6 phosphotransferase
   ATP + D Glucose <-> ADP + H + D glucose 6 phosphate  (cytosol_0)
   Genes: fig|525362.3.peg.1483

1490. Maltodextrin glucosidase maltoheptaose
   H2O + Maltoheptaose <-> D Glucose + Maltohexaose  (cytosol_0)
   Genes: (fig|525362.3.peg.1651) or (fig|525362.3.peg.356) or (fig|525362.3.peg.1865)

1491. melibiose galactohydrolase
   H2O + Melibiose <-> D Glucose + Galactose  (cytosol_0)
   Genes: (fig|525362.3.peg.300) or (fig|525362.3.peg.293)

1492. beta glucosidase methyl alpha D glucoside
   H2O + alpha Methyl D glucoside <-> D Glucose + Methanol  (cytosol_0)
   Genes: fig|525362.3.peg.678

1493. beta glucosidase
   H2O + beta Methylglucoside <-> D Glucose + Methanol  (cytosol_0)
   Genes: fig|525362.3.peg.678

1494. D glucose 1 epimerase
   D Glucose <-> beta D Glucose  (cytosol_0)
   Genes: fig|525362.3.peg.213

1495. 3 Ketolactose galactohydrolase
   H2O + 3 Ketolactose <-> beta D Glucose + 3 Keto beta D galactose  (cytosol_0)
   Genes: (fig|525362.3.peg.735) or (fig|525362.3.peg.259)

1496. Gal beta1 3GalNAc beta1 4Gal beta1 4Glc beta1 1Cer galactohydrolase
   H2O + GA1 <-> Galactose + GA2  (cytosol_0)
   Genes: (fig|525362.3.peg.735) or (fig|525362.3.peg.259)

1497. ATP D galactose 1 phosphotransferase
   ATP + Galactose <-> ADP + H + D Galactose 1 phosphate  (cytosol_0)
   Genes: fig|525362.3.peg.1281

1498. UTP alpha D galactose 1 phosphate uridylyltransferase
   UTP + D Galactose 1 phosphate <-> PPi + UDP galactose  (cytosol_0)
   Genes: fig|525362.3.peg.1280

1499. UDP glucose 4 epimerase
   UDP glucose <-> UDP galactose  (cytosol_0)
   Genes: fig|525362.3.peg.215

1500. UDP D galactopyranose furanomutase
   UDP galactose <-> UDP D galacto 1 4 furanose  (cytosol_0)
   Genes: fig|525362.3.peg.576

1501. D Galactosyl N acetyl D galactosaminyl N acetylneuraminyl D galactosyl D glucosylceramide galactohydrolase
   H2O + GM1 <-> Galactose + GM2  (cytosol_0)
   Genes: (fig|525362.3.peg.735) or (fig|525362.3.peg.259)

1502. R04634
   H2O + GM2 <-> Neu5Ac + GA2  (cytosol_0)
   Genes: fig|525362.3.peg.678

1503. Acylneuraminyl hydrolase
   Neu5Ac + Cerebroside <-> H2O + GM4  (cytosol_0)
   Genes: fig|525362.3.peg.678

1504. R03491
   Neu5Ac + LacCer <-> H2O + GM3  (cytosol_0)
   Genes: fig|525362.3.peg.678

1505. CMP N acetylneuraminate alpha N acetylneuraminyl 2 3 beta D galactoside alpha 2 8 N acetylneuraminyltransferase
   CMP N acetylneuraminate + GM3 <-> CMP + H + GD3  (cytosol_0)
   Genes: fig|525362.3.peg.858

1506. R05117
   H2O + GT1b <-> Neu5Ac + GD1b  (cytosol_0)
   Genes: fig|525362.3.peg.678

1507. R04650
   Neu5Ac + GM1 <-> H2O + GD1a  (cytosol_0)
   Genes: fig|525362.3.peg.678

1508. R04661
   CMP N acetylneuraminate + GD1a <-> CMP + H + GT1b  (cytosol_0)
   Genes: fig|525362.3.peg.858

1509. Acylneuraminyl hydrolase
   Neu5Ac + GT1b <-> H2O + GQ1  (cytosol_0)
   Genes: fig|525362.3.peg.678

1510. R05113
   CMP N acetylneuraminate + GT1a <-> CMP + H + GQ1  (cytosol_0)
   Genes: fig|525362.3.peg.858

1511. R04649
   CMP N acetylneuraminate + GM1 <-> CMP + H + GD1b  (cytosol_0)
   Genes: fig|525362.3.peg.858

1512. R04632
   CMP N acetylneuraminate + GM2 <-> CMP + H + GD2  (cytosol_0)
   Genes: fig|525362.3.peg.858

1513. maltose glucohydrolase
   H2O + Maltose -> 2 D Glucose  (cytosol_0)
   Genes: (fig|525362.3.peg.1651) or (fig|525362.3.peg.356) or (fig|525362.3.peg.1865)

1514. R06099
   H2O + LacCer <-> beta D Galactose + Glucocerebroside  (cytosol_0)
   Genes: (fig|525362.3.peg.735) or (fig|525362.3.peg.259)

1515. UDP apiose apigenin 7 O beta D glucoside 2 O beta D apiofuranosyltransferase
   UDP apiose + Cosmetin <-> UDP + Apiin  (cytosol_0)
   Genes: fig|525362.3.peg.1304

1516. trans 2 Methyl 5 isopropylhexa 2 5 dienal dehydrogenase
   H2O + NAD + trans 2 Methyl 5 isopropylhexa 2 5 dienal <-> NADH + 2 H + trans 2 Methyl 5 isopropylhexa 2 5 dienoic acid  (cytosol_0)
   Genes: fig|525362.3.peg.1189

1517. DNA replication
   -> DNA replication  (cytosol_0)
   Genes: (fig|525362.3.peg.791) and (fig|525362.3.peg.790) and (fig|525362.3.peg.834) and unknown gene and ((fig|525362.3.peg.1815) or (fig|525362.3.peg.1159) or (fig|525362.3.peg.1706)) and (fig|525362.3.peg.1462) and (fig|525362.3.peg.1093) and ((fig|525362.3.peg.2035) or (fig|525362.3.peg.1519)) and (fig|525362.3.peg.793) and (fig|525362.3.peg.1532) and unknown gene and (fig|525362.3.peg.1677) and (fig|525362.3.peg.1531) and (fig|525362.3.peg.976) and (fig|525362.3.peg.987) and (fig|525362.3.peg.785) and (fig|525362.3.peg.1671) and (fig|525362.3.peg.1567) and (fig|525362.3.peg.786) and (fig|525362.3.peg.1503) and (fig|525362.3.peg.1542) and unknown gene and (fig|525362.3.peg.975)

1518. ATP guanidinoethyyl methyl phosphate phosphotransferase
   ATP + Guanidinoethyl methyl phosphate <-> ADP + H + N Phosphoguanidinoethyl methyl phosphate  (cytosol_0)
   Genes: fig|525362.3.peg.1382

1519. Succinate semialdehyde NADP oxidoreductase
   H2O + NADP + 4 Oxobutanoate -> NADPH + Succinate + 2 H  (cytosol_0)
   Genes: fig|525362.3.peg.188

1520. Guanosine aminohydrolase
   H2O + H + Guanosine <-> NH3 + Xanthosine  (cytosol_0)
   Genes: fig|525362.3.peg.1759

1521. 2 phenylacetamide amidohydrolase
   H2O + H + 2 Phenylacetamide <-> NH3 + PACT  (cytosol_0)
   Genes: fig|525362.3.peg.162

1522. L serine ammonia lyase
   L Serine -> NH3 + Pyruvate  (cytosol_0)
   Genes: (fig|525362.3.peg.1727) and (fig|525362.3.peg.1726)

1523. ATP nucleoside phosphate phosphotransferase
   ATP + Nucleoside phosphate <-> ADP + NDP  (cytosol_0)
   Genes: (fig|525362.3.peg.1500) or (fig|525362.3.peg.631)

1524. diphosphate phosphohydrolase
   H2O + PPi -> 2 Phosphate + H  (cytosol_0)
   Genes: fig|525362.3.peg.952

1525. diacylglycerol kinase n C14 1
   ATP + 1 2 Diacyl sn glycerol ditetradec 7 enoyl <-> ADP + 1 2 ditetradec 7 enoyl sn glycerol 3 phosphate  (cytosol_0)
   Genes: fig|525362.3.peg.828

1526. ATP shikimate 3 phosphotransferase
   ATP + Shikimate <-> ADP + H + 3 phosphoshikimate  (cytosol_0)
   Genes: fig|525362.3.peg.435

1527. guanosine 3 5 bisdiphosphate 3 diphosphohydrolase
   H2O + Guanosine 3 5 bisdiphosphate -> PPi + GDP  (cytosol_0)
   Genes: fig|525362.3.peg.810

1528. galactarate hydro lyase 5 dehydro 4 deoxy D glucarate forming
   D Mucic acid -> H2O + 5 Dehydro 4 deoxy D glucarate  (cytosol_0)
   Genes: (fig|525362.3.peg.552) or (fig|525362.3.peg.542) or (fig|525362.3.peg.583)

1529. Salicin 6 phosphate glucohydrolase
   H2O + Salicin 6P -> beta D Glucose 6 phosphate + Saligenin  (cytosol_0)
   Genes: ((fig|525362.3.peg.764) or (fig|525362.3.peg.672) or (fig|525362.3.peg.758) or (fig|525362.3.peg.369)) or ((fig|525362.3.peg.764) or (fig|525362.3.peg.672) or (fig|525362.3.peg.758) or (fig|525362.3.peg.369))

1530. 1D myo Inositol 1 phosphate phosphohydrolase
   H2O + Inositol 1 phosphate -> Phosphate + L Inositol  (cytosol_0)
   Genes: fig|525362.3.peg.1449

1531. R03790
   NAD + R Mandelate <-> NADH + H + Benzoylformate  (cytosol_0)
   Genes: fig|525362.3.peg.1189

1532. ATP AMP phosphotransferase
   ATP + AMP + H <-> 2 ADP  (cytosol_0)
   Genes: fig|525362.3.peg.1941

1533. dCMP aminohydrolase
   H2O + H + dCMP -> NH3 + dUMP  (cytosol_0)
   Genes: fig|525362.3.peg.1460

1534. hydroxycinnamoyl CoA anthocyanidin 3 5 diglucoside 5 O glucoside 6 O hydroxycinnamoyltransferase
   4 Coumaroyl CoA + Pelargonin <-> CoA + Pelargonidin 3 O beta D glucoside 5 O 6 coumaroyl beta D glucoside  (cytosol_0)
   Genes: fig|525362.3.peg.1867

1535. Dodecanoyl acyl carrier protein malonyl CoA C acyltransferasedecarboxylating oxoacyl and enoyl reducing
   NADH + 2 H + 2E Dodecenoyl acp -> NAD + Dodecanoyl ACP  (cytosol_0)
   Genes: fig|525362.3.peg.1320

1536. L Histidinol phosphate phosphohydrolase
   H2O + L histidinol phosphate -> Phosphate + L Histidinol  (cytosol_0)
   Genes: fig|525362.3.peg.1751

1537. L Histidinol NAD oxidoreductase
   NAD + L Histidinol <-> NADH + H + L Histidinal  (cytosol_0)
   Genes: (fig|525362.3.peg.1754) or (fig|525362.3.peg.1754)

1538. L histidinal NAD oxidoreductase
   H2O + NAD + L Histidinal -> NADH + 2 H + L Histidine  (cytosol_0)
   Genes: (fig|525362.3.peg.1754) or (fig|525362.3.peg.1754)

1539. ATP sedoheptulose 1 phosphotransferase
   ATP + Volemulose <-> ADP + Sedoheptulose 1 phosphate  (cytosol_0)
   Genes: fig|525362.3.peg.292

1540. reduced riboflavin NAD oxidoreductase
   NADH + 2 H + Riboflavin <-> NAD + Reduced riboflavin  (cytosol_0)
   Genes: fig|525362.3.peg.855

1541. R06970
   H2O + H + Cyromazine <-> NH3 + N Cyclopropylammeline  (cytosol_0)
   Genes: fig|525362.3.peg.1460

1542. R06971
   H2O + H + N Cyclopropylammeline <-> NH3 + N Cyclopropylammelide  (cytosol_0)
   Genes: fig|525362.3.peg.1460

1543. R06972
   H2O + H + N Cyclopropylammelide <-> Cyanuric acid + Cyclopropylamine  (cytosol_0)
   Genes: fig|525362.3.peg.1460

1544. R08086
   H2O + NAD + Geranial <-> NADH + 2 H + Geranic acid  (cytosol_0)
   Genes: fig|525362.3.peg.1189

1545. methionyl aminopeptidase
   H2O + gly pro L -> Glycine + L Proline  (cytosol_0)
   Genes: (fig|525362.3.peg.1769) or (fig|525362.3.peg.851)

1546. R07418
   H2O + NADP + gamma glutamyl gamma butyraldehyde -> NADPH + 2 H + gamma Glutamyl GABA  (cytosol_0)
   Genes: fig|525362.3.peg.1189

1547. lactate oxidation
   L Lactate + Ubiquinone 8 -> Pyruvate + Ubiquinol 8  (cytosol_0)
   Genes: (fig|525362.3.peg.2002) or (fig|525362.3.peg.1976)

1548. isopentadecanoyl Diacylglycerol kinase
   ATP + 1 2 Diisopentadecanoyl sn glycerol <-> ADP + 1 2 diisopentadecanoyl sn glycerol 3 phosphate  (cytosol_0)
   Genes: fig|525362.3.peg.828

1549. sn Glycero 3 phosphocholine glycerophosphohydrolase
   H2O + Glycerophosphocholine -> H + Glycerol 3 phosphate + Choline  (cytosol_0)
   Genes: (fig|525362.3.peg.165) or (fig|525362.3.peg.1385)

1550. ATP choline phosphotransferase
   ATP + Choline <-> ADP + H + Phosphocholine  (cytosol_0)
   Genes: fig|525362.3.peg.925

1551. R08558
   NADP + Choline <-> NADPH + H + Betaine aldehyde  (cytosol_0)
   Genes: (fig|525362.3.peg.149) or (fig|525362.3.peg.235) or (fig|525362.3.peg.743) or (fig|525362.3.peg.1639)

1552. R08557
   NAD + Choline <-> NADH + H + Betaine aldehyde  (cytosol_0)
   Genes: (fig|525362.3.peg.149) or (fig|525362.3.peg.235) or (fig|525362.3.peg.743) or (fig|525362.3.peg.1639)

1553. CDP 3 6 dideoxy D glucose 2 epimerase
   CDPparatose <-> CDPtyvelose  (cytosol_0)
   Genes: fig|525362.3.peg.1766

1554. Biuret amidohydrolase
   H2O + H + Biuret <-> CO2 + NH3 + Urea  (cytosol_0)
   Genes: (fig|525362.3.peg.155) or (fig|525362.3.peg.1447)

1555. diacylglycerol kinase n C18 1
   ATP + 1 2 Diacyl sn glycerol dioctadec 11 enoyl <-> ADP + 1 2 dioctadec 11 enoyl sn glycerol 3 phosphate  (cytosol_0)
   Genes: fig|525362.3.peg.828

1556. diacylglycerol kinase n C16 0
   ATP + 1 2 Diacyl sn glycerol dihexadecanoyl <-> ADP + 1 2 dihexadecanoyl sn glycerol 3 phosphate  (cytosol_0)
   Genes: fig|525362.3.peg.828

1557. Glycerate NAD oxidoreductase
   NAD + Glycerate <-> NADH + H + Tartronate semialdehyde  (cytosol_0)
   Genes: (fig|525362.3.peg.1598) or (fig|525362.3.peg.1598)

1558. Glycerate NADP oxidoreductase
   NADP + Glycerate <-> NADPH + H + Tartronate semialdehyde  (cytosol_0)
   Genes: (fig|525362.3.peg.1598) or (fig|525362.3.peg.1598)

1559. hydroxycinnamoyl CoA anthocyanidin 3 5 diglucoside 5 O glucoside 6 O hydroxycinnamoyltransferase
   Caffeoyl CoA + Cyanin <-> CoA + Cyanidin 3 glucoside 5 caffeoylglucoside  (cytosol_0)
   Genes: fig|525362.3.peg.1867

1560. 14 methyl trans pentadec 2 enoyl ACP NAD oxidoreductase A specific
   NADH + H + 14 methyl trans pentadec 2 enoyl ACP -> NAD + 14 methyl pentadecanoyl ACP  (cytosol_0)
   Genes: fig|525362.3.peg.1320

1561. GTP cytidine 5 phosphotransferase
   GTP + Cytidine <-> GDP + CMP + H  (cytosol_0)
   Genes: fig|525362.3.peg.1550

1562. ATP riboflavin 5 phosphotransferase
   ATP + Riboflavin <-> ADP + FMN + H  (cytosol_0)
   Genes: (fig|525362.3.peg.1024) and (fig|525362.3.peg.1024)

1563. ATP FMN adenylyltransferase
   ATP + FMN -> PPi + FAD  (cytosol_0)
   Genes: (fig|525362.3.peg.1024) and (fig|525362.3.peg.1024)

1564. Undecaprenyl diphospho N acetylmuramoyl N acetylglucosamine
   ATP + NH3 + Undecaprenyl diphospho N acetylmuramoyl N acetylglucosamine L alanyl D glutamyl L lysyl D alanyl D alanine -> ADP + Phosphate + H + Undecaprenyl diphospho N acetylmuramoyl N acetylglucosamine L alanyl D glutaminyl L lysyl D alanyl D alanine  (cytosol_0)
   Genes: fig|525362.3.peg.1489

1565. R07673
   GDP L gulose <-> GDP L galactose  (cytosol_0)
   Genes: fig|525362.3.peg.540

1566. hydroxycinnamoyl CoA anthocyanidin 3 5 diglucoside 5 O glucoside 6 O hydroxycinnamoyltransferase
   Caffeoyl CoA + Delphin <-> CoA + Delphinidin 3 glucoside 5 caffoyl glucoside  (cytosol_0)
   Genes: fig|525362.3.peg.1867